Phenylobacterium-zucineum (paromita98/RECONSTRUCTION-OF-GENOME-SCALE-METABOLIC-MODEL): PWY-8359
Organism: Phenylobacterium zucineum
4 reactions and 1 gene.

1. L-Serine hydro-lyase (adding homocysteine), EC 4.2.1.22, 4.2.1.21
   L-Serine + Homocysteine <-> H2O + Cystathionine  (cytosol)
   Genes: NC_011144_1_66089_67426

2. L-Serine hydro-lyase (adding homocysteine), EC 4.2.1.22, 4.2.1.21
   L-Serine + Selenohomocysteine <-> H2O + Selenocystathionine  (cytosol)
   Genes: NC_011144_1_66089_67426

3. L-serine hydro-lyase (adding hydrogen sulfide, L-cysteine-forming), EC 4.2.1.22, 4.2.1.21
   H+ + L-Serine + H2S <-> H2O + L-Cysteine  (cytosol)
   Genes: NC_011144_1_66089_67426

4. L-serine hydro-lyase (adding homocysteine; L-cystathionine-forming), EC 4.2.1.22, 4.2.1.21
   L-Serine + Homocysteine <-> H2O + (2R)-2-azaniumyl-4-{[(2R)-2-azaniumyl-2-carboxylatoethyl]sulfanyl}butanoate  (cytosol)
   Genes: NC_011144_1_66089_67426